Selenocompound metabolism in Streptococcus intermedius
Subsystem of 1338.85 (emmamglass/Bacterial_Pathogens_GENRE_Database), a genome-scale metabolic model of Streptococcus intermedius. It holds 8 reactions and 25 genes.
The model file names no subsystems; reactions are grouped by the subsystem or pathway that their identifiers have in BiGG, VMH, KEGG or MetaCyc, so a group may be only a fragment of its pathway.
The model names genes by KEGG entries, such as cfm:BJL90_12025. These are probably homologs, not this organism's own genes.

- Selenate + ATP <=> PPi + Adenylylselenate in the cytosol. ATP:selenate adenylyltransferase (EC 2.7.7.4), encoded by cfm:BJL90_12025 or gur:Gura_3828 or ksc:CD178_02331 or bvl:BF3285c1_0489 or rpe:RPE_1761 or bob:GN304_01215.
- Selenite + 3 NADPH + 4 H+ <=> Selenide + 3 H2O + 3 NADP in the cytosol. Hydrogen selenide:NADP+ oxidoreductase (EC 1.8.1.-, 1.8.1.9), encoded by pdq:CL55_00015450 or nom:AAT17_03620 or taci:TDSAC_0959 or tfa:BW733_11380 or sie:SCIM_0350 or hcv:FTV88_2844 or tpr:Tpau_2496 or ccun:CCUN_1331.
- Selenocysteine + AH2 <=> L-Alanine + Selenide + A in the cytosol. CHLREDRAFT_179884 aminotransferase-like protein [SP:A8JGE3_CHLRE] (EC 4.4.1.16), encoded by rvi:RVIR1_05940 or siu:SII_1347 or cuj:CUL131002_1183c.
- Methylselenic acid + 2 NADPH + 3 H+ <=> Methaneselenol + 2 H2O + 2 NADP in the cytosol. methaneselenol:NADP+ oxidoreductase (EC 1.8.1.9), encoded by pdq:CL55_00015450 or nom:AAT17_03620 or taci:TDSAC_0959 or tfa:BW733_11380 or sie:SCIM_0350 or hcv:FTV88_2844 or tpr:Tpau_2496 or ccun:CCUN_1331.
- O-Phosphorylhomoserine + Selenocysteine <=> Phosphate + Selenocystathionine in the cytosol. O-phosphorylhomoserine phosphate-lyase (adding selenocysteine) (EC 2.5.1.48), encoded by sans:DK43_07855.
- Selenocystathionine + H2O <=> Selenohomocysteine + NH3 + Pyruvate in the cytosol. Selenocystathionine L-homocysteine-lyase (deaminating) (EC 4.4.1.8), encoded by siu:SII_1252 or sie:SCIM_0955.
- 5-Methyltetrahydropteroyltri-L-glutamate + Selenohomocysteine <=> Tetrahydropteroyltri-L-glutamate + Selenomethionine in the cytosol. 5-methyltetrahydropteroyltri-L-glutamate:L-selenohomocysteine Se-methyltransferase (EC 2.1.1.13, 2.1.1.14), encoded by sie:SCIM_0224 or ssa:SSA_0416 or daa:AKL17_2636.
- Selenomethionine + ATP + 2 H+ + tRNA(Met) <=> Selenomethionyl-tRNA(Met) + PPi + AMP in the cytosol. Selenomethionine:tRNAMet ligase (AMP-forming) (EC 6.1.1.10), encoded by sib:SIR_1199 or agw:QT03_C0001G1332.